GCF_000154205.1_ASM15420v1_genomic (zimmmermann-kogadeeva-group/GEMsembler): L-isoleucine degradation II
Organism: an organism or community that the file does not name
4 reactions and 2 genes.

- 2-Oxoglutarate + L-Leucine <=> L-Glutamate + 4MOP in the cytosol. L-Leucine:2-oxoglutarate aminotransferase (EC 2.6.1.6, 2.6.1.42), encoded by NZ_DS362247.1_129884_130891. KEGG R01090; MetaNetX MNXR96229.
- 2-Oxoglutarate + L-Valine <=> L-Glutamate + 3-Methyl-2-oxobutanoate in the cytosol. L-Valine:2-oxoglutarate aminotransferase (EC 2.6.1.6, 2.6.1.42), encoded by NZ_DS362247.1_129884_130891. KEGG R01214; MetaNetX MNXR96230.
- 2-Oxoglutarate + L-Isoleucine <=> L-Glutamate + 3MOP in the cytosol. L-Isoleucine:2-oxoglutarate aminotransferase (EC 2.6.1.6, 2.6.1.42), encoded by NZ_DS362247.1_129884_130891. KEGG R02199; MetaNetX MNXR96228.
- H+ + NADH + Propanal <=> NAD + Optal in the cytosol. Propane-1,3-diol:NAD+ 1-oxidoreductase (EC 1.1.1.202), encoded by NZ_DS362234.1_69681_68536. KEGG R02377; MetaNetX MNXR95727.